Drug metabolism - other enzymes in Coprococcus catus (metagenomic species pangenome msp_0986)
Subsystem of Gut microbiome atlas model msp_0986, a genome-scale metabolic model of Coprococcus catus (metagenomic species pangenome msp_0986). It holds 9 reactions.
The model file names no subsystems; reactions are grouped by the subsystem or pathway that their identifiers have in BiGG, VMH, KEGG or MetaCyc, so a group may be only a fragment of its pathway.

- H2O + 5-Fluorodihydrouracil -> H+ + 2-Fluoro-3-ureidopropionic acid in the cytosol. 5,6-dihydro-5-fluorouracil amidohydrolase (EC 3.5.2.2), no gene assigned.
- Ribose 1-phosphate + 5-FU <-> Phosphate + H+ + 5-Fluorouridine in the cytosol. 5-fluorouridine:phosphate alpha-D-ribosyltransferase (EC 2.4.2.3), no gene assigned.
- ATP + 5-Fluorouridine <-> ADP + 5-Fluorouridine monophosphate in the cytosol. ATP:5-fluorouridine 5'-phosphotransferase (EC 2.7.1.48), no gene assigned.
- PRPP + 5-FU -> PPi + 5-Fluorouridine monophosphate in the cytosol. 5-fluorouridine monophosphate:diphosphate (EC 2.4.2.10), no gene assigned.
- PRPP + Mercaptopurine <-> PPi + 6-Thioinosine 5'-monophosphate in the cytosol. 6-thioinosine 5'-monophosphate:diphosphate (EC 2.4.2.8), no gene assigned.
- H2O + NAD + 6-Thioinosine 5'-monophosphate <-> NADH + H+ + 6-Thioxanthine 5'-monophosphate in the cytosol. 6-thioinosine 5'-monophosphate:NAD+ oxidoreductase (EC 1.1.1.205), no gene assigned.
- PRPP + 6-Methylmercaptopurine -> PPi + 6-Methylthioinosine-5'-monophosphate in the cytosol. 6-methylthiopurine 5'-monophosphate ribonucleotide:diphosphate (EC 2.4.2.8), no gene assigned.
- PRPP + Thioguanine <-> PPi + 6-Thioguanosine monophosphate in the cytosol. 6-thioguanosine monophosphate:diphosphate (EC 2.4.2.8), no gene assigned.
- PPi + AMP + L-Glutamate + H+ + 6-Thioguanosine monophosphate -> H2O + ATP + L-Glutamine + 6-Thioxanthine 5'-monophosphate in the cytosol. 6-thioxanthine 5'-monophosphate:L-glutamine amido-ligase (EC 6.3.5.2), no gene assigned.